blankName (JBiaggi/GECKO): Galactose metabolism
Organism: Yarrowia lipolytica CLIB122
9 reactions and 5 genes.

- H2O [extracellular] + sucrose [extracellular] + 0.00505507 prot_Q6C4H7 [cytoplasm] → D-glucose [extracellular] + D-fructose [extracellular]. sucrose hydrolyzing enxyme, encoded by YALI0E26719g.
- ATP + D-galactose + 0.311514 prot_Q6CC28 → H+_p+1 + ADP + alpha-D-galactose 1-phosphate in the cytoplasm. galactokinase, encoded by YALI0C13090g.
- H+_p+1 + UTP + D-glucose 1-phosphate + 0.165433 prot_Q6CI26 → diphosphate + UDP-D-glucose in the cytoplasm. UTP-glucose-1-phosphate uridylyltransferase, encoded by YALI0A02310g.
- UDP-D-glucose + 1.82136 prot_Q6C4H2 → UDP-D-galactose in the cytoplasm. UDPglucose 4-epimerase, encoded by YALI0E26829g.
- UDP-D-galactose + 1.82136 prot_Q6C4H2 → UDP-D-glucose in the cytoplasm. UDPglucose 4-epimerase (reversible), encoded by YALI0E26829g.
- alpha-D-galactose 1-phosphate + UDP-D-glucose + 0.0115293 prot_Q6C0K3 → UDP-D-galactose + D-glucose 1-phosphate in the cytoplasm. UDPglucose--hexose-1-phosphate uridylyltransferase, encoded by YALI0F23947g.
- UDP-D-galactose + D-glucose 1-phosphate + 0.327519 prot_Q6C0K3 → alpha-D-galactose 1-phosphate + UDP-D-glucose in the cytoplasm. UDPglucose--hexose-1-phosphate uridylyltransferase (reversible), encoded by YALI0F23947g.
- H+_p+1 + UTP + alpha-D-galactose 1-phosphate + 0.0115293 prot_Q6C0K3 → diphosphate + UDP-D-galactose in the cytoplasm. galactose-1-phosphate uridylyltransferase, encoded by YALI0F23947g.
- diphosphate + UDP-D-glucose + 2.43434 prot_Q6CI26 → H+_p+1 + UTP + D-glucose 1-phosphate in the cytoplasm. UTP-glucose-1-phosphate uridylyltransferase (reversible), encoded by YALI0A02310g.